One subsystem of AGORA2 Staphylococcus aureus M1119, a genome-scale metabolic model of Staphylococcus aureus M1119, version 2.01: 11 reactions and 12 genes.

- N6-(1,2-Dicarboxyethyl)-AMP <=> AMP + Fumarate in the cytosol. adenylsuccinate lyase (EC 4.3.2.2), encoded by U5U_RS16830.
- (S)-2-[5-Amino-1-(5-phospho-D-ribosyl)imidazole-4-carboxamido]succinate <=> 5-Amino-1-(5-Phospho-D-ribosyl)imidazole-4-carboxamide + Fumarate in the cytosol. adenylosuccinate lyase (EC 4.3.2.2), encoded by U5U_RS16830.
- 10-Formyltetrahydrofolate + 5-Amino-1-(5-Phospho-D-ribosyl)imidazole-4-carboxamide <=> 5-Formamido-1-(5-phospho-D-ribosyl)imidazole-4-carboxamide + 5,6,7,8-Tetrahydrofolate in the cytosol. Phosphoribosylaminoimidazolecarboxamide Formyltransferase (EC 2.1.2.3), encoded by 1158470.3.1519_12.peg.
- H2O + IMP <=> 5-Formamido-1-(5-phospho-D-ribosyl)imidazole-4-carboxamide in the cytosol. IMP Cyclohydrolase (EC 2.1.2.3, 3.5.4.10), encoded by 1158470.3.1519_12.peg.
- L-glutamine + H2O + 5-Phospho-alpha-D-ribose 1-diphosphate => L-glutamate + Diphosphate + 5-Phospho-beta-D-ribosylamine in the cytosol. Glutamine Phosphoribosyldiphosphate Amidotransferase (EC 2.4.2.14), encoded by 1158470.3.1516.peg.
- ATP + Glycine + 5-Phospho-beta-D-ribosylamine => ADP + N1-(5-Phospho-D-ribosyl)glycinamide + H+ + phosphate in the cytosol. phosphoribosylglycinamide synthetase (EC 6.3.4.13), encoded by 1158470.3.1520.peg.
- 10-Formyltetrahydrofolate + N1-(5-Phospho-D-ribosyl)glycinamide => N2-Formyl-N1-(5-phospho-D-ribosyl)glycinamide + H+ + 5,6,7,8-Tetrahydrofolate in the cytosol. phosphoribosylglycinamide formyltransferase, irreversible (EC 2.1.2.2), encoded by 1158470.3.1518_3.peg.
- ATP + N2-Formyl-N1-(5-phospho-D-ribosyl)glycinamide + L-glutamine + H2O => ADP + 2-(Formamido)-N1-(5-phospho-D-ribosyl)acetamidine + L-glutamate + H+ + phosphate in the cytosol. Phosphoribosylformylglycinamidine Synthase (EC 6.3.5.3), encoded by 1158470.3.1513_7.peg or 1158470.3.1514_6.peg or 1158470.3.1515_5.peg.
- ATP + 2-(Formamido)-N1-(5-phospho-D-ribosyl)acetamidine => ADP + 5-amino-1-(5-phospho-D-ribosyl)imidazole + 2 H+ + phosphate in the cytosol. phosphoribosylaminoimidazole synthase (EC 6.3.3.1), encoded by 1158470.3.1517_8.peg.
- 5-amino-1-(5-phospho-D-ribosyl)imidazole + ATP + Bicarbonate => 5-amino-1-(5-phospho-D-ribosyl)imidazole-4-carboxylate + ADP + H+ + phosphate in the cytosol. Phosphoribosylaminoimidazole carboxylase (EC 4.1.1.21), encoded by 1158470.3.1510_22.peg or 1158470.3.1511_15.peg.
- 5-amino-1-(5-phospho-D-ribosyl)imidazole-4-carboxylate + L-aspartate + ATP => (S)-2-[5-Amino-1-(5-phospho-D-ribosyl)imidazole-4-carboxamido]succinate + ADP + H+ + phosphate in the cytosol. phosphoribosylaminoimidazolesuccinocarboxamide synthase (EC 6.3.2.6), encoded by 1158470.3.1512_10.peg.

Genes: U5U_RS16830, 1158470.3.1519_12.peg, 1158470.3.1510_22.peg, 1158470.3.1511_15.peg, 1158470.3.1518_3.peg, 1158470.3.1516.peg, 1158470.3.1520.peg, 1158470.3.1517_8.peg, 1158470.3.1512_10.peg, 1158470.3.1513_7.peg, 1158470.3.1514_6.peg, 1158470.3.1515_5.peg

Subsystem: Purine synthesis